Transport, extracellular in an organism or community that the file does not name
Subsystem of initial_model (xw685813-arch/ecixeh674), a genome-scale metabolic model of an organism or community that the file does not name. It holds 19 reactions and 8 genes.
The model file names no subsystems; reactions are grouped by the subsystem or pathway that their identifiers have in BiGG, VMH, KEGG or MetaCyc, so a group may be only a fragment of its pathway.

reaction | equation | compartment | EC | gene rule | PMID
H2Ot5 | H2O [extracellular space] <=> H2O [cytosol] | several | - | - | -
L-lactate reversible transport via proton symport | L-Lactate [cytosol] + H+ [cytosol] => L-Lactate [extracellular space] + H+ [extracellular space] | several | - | - | -
Cob(1)alamin transport via ABC system (periplasm) | H2O [cytosol] + ATP [cytosol] + Cbl [extracellular space] => ADP [cytosol] + Phosphate [cytosol] + H+ [cytosol] + Cbl [cytosol] | several | 3.6.3.33 | Y3.CDS.2772 and Y3.CDS.1227 and Y3.CDS.1060 and Y3.CDS.1242 and Y3.CDS.1235 | -
potassium irreversible transport via proton symporter | H+ [extracellular space] + K+ [extracellular space] <=> H+ [cytosol] + K+ [cytosol] | several | 2.A.37.-.- | Y3.CDS.1667 | -
iron (II) transport via diffusion (extracellular to periplasm) | Fe2+ [cytosol] <=> Fe2+ [extracellular space] | several | - | Y3.CDS.1362 | -
Inorganic phosphate transporter | Phosphate [cytosol] + H+ [cytosol] => Phosphate [extracellular space] + H+ [extracellular space] | several | 2.A.20.-.- | Y3.CDS.31 | -
Methanol diffusion | Methanol [extracellular space] <=> Methanol [cytosol] | several | - | - | -
Thiamine transporter | Thiamin [extracellular space] + H+ [extracellular space] <=> Thiamin [cytosol] + H+ [cytosol] | several | - | - | -
Transport of putrescine, extracellular | Putrescine [extracellular space] + H+ [extracellular space] <=> Putrescine [cytosol] + H+ [cytosol] | several | - | - | -
glycine transport in/out via proton symport | Glycine [extracellular space] + H+ [extracellular space] <=> Glycine [cytosol] + H+ [cytosol] | several | 2.A.3.1.- | - | -
spermidine transport in via proton antiport | H+ [extracellular space] + Spermidine [cytosol] <=> Spermidine [extracellular space] + H+ [cytosol] | several | - | - | -
L-glutamine reversible transport via proton symport | H+ [extracellular space] + L-Glutamine [extracellular space] <=> H+ [cytosol] + L-Glutamine [cytosol] | several | - | - | -
S-adenosylmethionine permease SAM3 | H+ [extracellular space] + S-Adenosyl-L-methionine [extracellular space] <=> H+ [cytosol] + S-Adenosyl-L-methionine [cytosol] | several | - | - | -
Biotin uptake | H+ [extracellular space] + BIOT [extracellular space] <=> H+ [cytosol] + BIOT [cytosol] | several | - | - | -
ARGt2 | L-Arginine [extracellular space] + H+ [extracellular space] <=> L-Arginine [cytosol] + H+ [cytosol] | several | - | - | -
L-cysteine reversible transport via proton symport | H+ [extracellular space] + L-Cysteine [extracellular space] <=> H+ [cytosol] + L-Cysteine [cytosol] | several | - | - | -
Aspartate-H+ symport | H+ [extracellular space] + L-Aspartate [extracellular space] <=> L-Aspartate [cytosol] + H+ [cytosol] | several | - | - | -
Pantothenate reversible transport via proton symport | H+ [extracellular space] + PAN [extracellular space] <=> H+ [cytosol] + PAN [cytosol] | several | - | - | -
dTTP reversible uniport | TTP [extracellular space] => TTP [cytosol] | several | - | - | -

Genes: Y3.CDS.2772, Y3.CDS.1227, Y3.CDS.1060, Y3.CDS.1242, Y3.CDS.1235, Y3.CDS.1667, Y3.CDS.1362, Y3.CDS.31